Pathway: Aminobenzoate degradation - Brucella suis bv. 3
KEGG pathway bsz00627
Organism: Brucella suis bv. 3 (Prokaryotes > Bacteria > Alphaproteobacteria > Brucella)
Derived from the reference map by orthology, which does not show that the pathway is active here.
Class: Metabolism > Xenobiotics biodegradation and metabolism

Reactions:
* Phenol => 4-Hydroxybenzoate. 4-Hydroxybenzoate <=> Phenol + CO2 (R01238, EC 4.1.1.61). Catalysed by flavin prenyltransferase: DK67_2308.
* Crotonoyl-CoA => (S)-3-Hydroxybutanoyl-CoA. (S)-3-Hydroxybutanoyl-CoA <=> Crotonoyl-CoA + H2O (R03026, EC 4.2.1.17). Catalysed by enoyl-CoA hydratase: DK67_189, DK67_2244, DK67_3031.
* Benzamide => Benzoate. Benzamide + H2O <=> Benzoate + Ammonia (R05590, EC 3.5.1.4). Catalysed by amidase: DK67_2128, DK67_3047.
